Cardiolipin Biosynthesis CL(16:0/16:1(9Z)/16:0/16:0) (SMP0223643)

Organism: Homo sapiens
Category: Metabolite Pathway / Metabolic

Description
Cardiolipin (CL) is an important component of the inner mitochondrial membrane where it constitutes about 20% of the total lipid composition. It is essential for the optimal function of numerous enzymes that are involved in mitochondrial energy metabolism (Wikipedia). Cardiolipin biosynthesis occurs mainly in the mitochondria, but there also exists an alternative synthesis route for CDP-diacylglycerol that takes place in the endoplasmic reticulum. This second route may supplement this pathway. All membrane-localized enzymes are coloured dark green in the image. First, dihydroxyacetone phosphate (or glycerone phosphate) from glycolysis is used by the cytosolic enzyme glycerol-3-phosphate dehydrogenase [NAD(+)] to synthesize sn-glycerol 3-phosphate. Second, the mitochondrial outer membrane enzyme glycerol-3-phosphate acyltransferase esterifies an acyl-group to the sn-1 position of sn-glycerol 3-phosphate to form 1-acyl-sn-glycerol 3-phosphate (lysophosphatidic acid or LPA). Third, the enzyme 1-acyl-sn-glycerol-3-phosphate acyltransferase converts LPA into phosphatidic acid (PA or 1,2-diacyl-sn-glycerol 3-phosphate) by esterifying an acyl-group to the sn-2 position of the glycerol backbone. PA is then transferred to the inner mitochondrial membrane to continue cardiolipin synthesis. Fourth, magnesium-dependent phosphatidate cytidylyltransferase catalyzes the conversion of PA into CDP-diacylglycerol. Fifth, CDP-diacylglycerol--glycerol-3-phosphate 3-phosphatidyltransferase synthesizes phosphatidylglycerophosphate (PGP). Sixth, phosphatidylglycerophosphatase and protein-tyrosine phosphatase dephosphorylates PGP to form phosphatidylglycerol (PG). Last, cardiolipin synthase catalyzes the synthesis of cardiolipin by transferring a phosphatidyl group from a second CDP-diacylglycerol to PG. It requires a divalent metal cation cofactor.

Reactions among these elements
1. Dihydroxyacetone phosphate + NADH => Glycerol 3-phosphate + NAD; enzyme: Glycerol-3-phosphate dehydrogenase [NAD(+)], cytoplasmic (GPD1)

Proteins
Glycerol-3-phosphate dehydrogenase [NAD(+)], cytoplasmic (GPD1, P21695); 1-Acyl-sn-glycerol-3-phosphate acyltransferase epsilon (AGPAT5, Q9NUQ2); Phosphatidate cytidylyltransferase 2 (CDS2, O95674); CDP-diacylglycerol--glycerol-3-phosphate 3-phosphatidyltransferase, mitochondrial (PGS1, Q32NB8); Phosphatidylglycerophosphatase and protein-tyrosine phosphatase 1 (PTPMT1, Q8WUK0); Cardiolipin synthase (CRLS1, Q9UJA2); Glycerol-3-phosphate acyltransferase

Genes in the diagram
GPAM

Metabolites
CDP-DG(14:0/14:0); CDP-DG(16:0/14:0); Coenzyme A; Cytidine monophosphate; Cytidine triphosphate; Dihydroxyacetone phosphate; Glycerol 3-phosphate; Hydrogen Ion; LysoPA(16:0/0:0); NAD; NADH; Oleoyl-CoA; PA(16:0/14:0); PG(16:0/16:0); PGP(16:0/14:0); Phosphate; Pyrophosphate; Tetradecanoyl-CoA ; Water

References
PMID 16678169, PMID 21173190, PMID 22409430, PMID 18238778, PMID 16460752, PMID 24549054, PMID 7772607, PMID 14702039, PMID 17974005